Ribosome - Escherichia coli O18:K1:H7 UTI89 (UPEC)
KEGG pathway eci03010
Organism: Escherichia coli O18:K1:H7 UTI89 (UPEC) (Prokaryotes > Bacteria > Enterobacteria > Escherichia)
Projected from a reference pathway through KEGG orthologs, so not all of it need apply to this organism.
Class: Genetic Information Processing > Translation

[Genes]
* rrsH (UTI89_C0217): 16S ribosomal RNA [K01977]
* rrsG (UTI89_C2922): 16S ribosomal RNA [K01977]
* rrsD (UTI89_C3722): 16S ribosomal RNA [K01977]
* rrsE (UTI89_C3811): 16S ribosomal RNA [K01977]
* rrsC (UTI89_C4311): 16S ribosomal RNA [K01977]
* rrsA (UTI89_C4436): 16S ribosomal RNA [K01977]
* rrsB (UTI89_C4563): 16S ribosomal RNA [K01977]
* rrlH (UTI89_C0221): 23S ribosomal RNA [K01980]
* rrlG (UTI89_C2918): 23S ribosomal RNA [K01980]
* rrlD (UTI89_C3717): 23S ribosomal RNA [K01980]
* rrlE (UTI89_C3807): 23S ribosomal RNA [K01980]
* rrlC (UTI89_C4314): 23S ribosomal RNA [K01980]
* rrlA (UTI89_C4440): 23S ribosomal RNA [K01980]
* rrlB (UTI89_C4566): 23S ribosomal RNA [K01980]
* rrfH (UTI89_C0224): 5S ribosomal RNA [K01985]
* rrfG (UTI89_C2917): 5S ribosomal RNA [K01985]
* rrfF (UTI89_C3714): 5S ribosomal RNA [K01985]
* rrfD (UTI89_C3716): 5S ribosomal RNA [K01985]
* rrfE (UTI89_C3806): 5S ribosomal RNA [K01985]
* rrfC (UTI89_C4317): 5S ribosomal RNA [K01985]
* rrfA (UTI89_C4442): 5S ribosomal RNA [K01985]
* rrfB (UTI89_C4569): 5S ribosomal RNA [K01985]
* rpsA (UTI89_C0982): 30S ribosomal subunit protein S1 [K02945]
* rpsB (UTI89_C0183): 30S ribosomal protein S2 [K02967]
* rpsC (UTI89_C3765): 30S ribosomal subunit protein S3 [K02982]
* rpsD (UTI89_C3741): 30S ribosomal subunit protein S4 [K02986]
* rpsE (UTI89_C3750): 30S ribosomal subunit protein S5 [K02988]
* rpsF (UTI89_C4800): 30S ribosomal protein S6 [K02990]
* rpsG (UTI89_C3843): 30S ribosomal subunit protein S7 [K02992]
* rpsH (UTI89_C3755): 30S ribosomal subunit protein S8, and regulator [K02994]
* rpsI (UTI89_C3660): 30S ribosomal subunit protein S9 [K02996]
* rpsJ (UTI89_C3776): 30S ribosomal subunit protein S10 [K02946]
* rpsK (UTI89_C3742): 30S ribosomal subunit protein S11 [K02948]
* rpsL (UTI89_C3844): 30S ribosomal subunit protein S12 [K02950]
* rpsM (UTI89_C3744): 30S ribosomal subunit protein S13 [K02952]
* rpsN (UTI89_C3756): 30S ribosomal subunit protein S14 [K02954]
* rpsO (UTI89_C3595): 30S ribosomal subunit protein S15 [K02956]
* rpsP (UTI89_C2942): 30S ribosomal protein S16 [K02959]
* rpsQ (UTI89_C3761): 30S ribosomal subunit protein S17 [K02961]
* rpsR (UTI89_C4802): 30S ribosomal subunit protein S18 [K02963]
* rpsS (UTI89_C3768): 30S ribosomal subunit protein S19 [K02965]
* rpsT (UTI89_C0025): 30S ribosomal subunit protein S20 [K02968]
* rpsU (UTI89_C3502): 30S ribosomal subunit protein S21 [K02970]
* rplA (UTI89_C3836): 50S ribosomal subunit protein L1 [K02863]
* rplB (UTI89_C3770): 50S ribosomal subunit protein L2 [K02886]
* rplC (UTI89_C3775): 50S ribosomal subunit protein L3 [K02906]
* rplD (UTI89_C3773): 50S ribosomal subunit protein L4 [K02926]
* rplE (UTI89_C3757): 50S ribosomal subunit protein L5 [K02931]
* rplF (UTI89_C3753): 50S ribosomal subunit protein L6 [K02933]
* rplI (UTI89_C4803): 50S ribosomal subunit protein L9 [K02939]
* rplJ (UTI89_C3835): 50S ribosomal subunit protein L10 [K02864]
* rplK (UTI89_C3838): 50S ribosomal subunit protein L11 [K02867]
* rplL (UTI89_C3834): 50S ribosomal subunit protein L7/L12 [K02935]
* rplM (UTI89_C3661): 50S ribosomal subunit protein L13 [K02871]
* rplN (UTI89_C3760): 50S ribosomal subunit protein L14 [K02874]
* rplO (UTI89_C3747): 50S ribosomal subunit protein L15 [K02876]
* rplP (UTI89_C3764): 50S ribosomal subunit protein L16 [K02878]
* rplQ (UTI89_C3739): 50S ribosomal subunit protein L17 [K02879]
* rplR (UTI89_C3751): 50S ribosomal subunit protein L18 [K02881]
* rplS (UTI89_C2939): 50S ribosomal subunit protein L19 [K02884]
* rplT (UTI89_C1909): 50S ribosomal subunit protein L20 [K02887]
* rplU (UTI89_C3620): 50S ribosomal subunit protein L21 [K02888]
* rplV (UTI89_C3767): 50S ribosomal subunit protein L22 [K02890]
* rplW (UTI89_C3771): 50S ribosomal subunit protein L23 [K02892]
* rplX (UTI89_C3758): 50S ribosomal protein L24 [K02895]
* rplY (UTI89_C2462): 50S ribosomal protein L25 [K02897]
* rpmA (UTI89_C3618): 50S ribosomal subunit protein L27 [K02899]
* rpmB (UTI89_C4181): 50S ribosomal subunit protein L28 [K02902]
* rpmC (UTI89_C3762): 50S ribosomal subunit protein L29 [K02904]
* rpmD (UTI89_C3748): 50S ribosomal subunit protein L30 [K02907]
* ykgM (UTI89_C0314): 50S ribosomal protein L31 type B-1 [K02909]
* rpmF (UTI89_C1214): 50S ribosomal subunit protein L32 [K02911]
* rpmG (UTI89_C4180): 50S ribosomal subunit protein L33 [K02913]
* rpmH (UTI89_C4254): 50S ribosomal protein L34 [K02914]
* rpmI (UTI89_C1910): 50S ribosomal subunit protein [K02916]
* UTI89_C0313: 50S ribosomal subunit protein X [K02919]
* rpmJ (UTI89_C3745): 50S ribosomal subunit protein L36 [K02919]
